AAA028N15Balanced (celawson87/reverseEcology): genome-scale metabolic model of an organism or community that the file does not name
File AAA028N15Balanced.xml in the GitHub repository celawson87/reverseEcology.

The model has 417 reactions, 570 metabolites and 255 genes. Metabolites by compartment: cytoplasm 546, extracellular 24.

Subsystems (reactions, genes):
- mycolic acid synthesis|Fatty Acid Biosynthesis FASII: 39, 2
- Fatty Acid Biosynthesis FASII: 28, 3
- Glycerolipid and Glycerophospholipid Metabolism in Bacteria: 26, 4
- Recycling of Peptidoglycan Amino Acids|Protein degradation: 18, 4
- Phosphate metabolism|Glycerolipid and Glycerophospholipid Metabolism in Bacteria: 16, 1
- Teichoic and lipoteichoic acids biosynthesis|Methicillin resistance in Staphylococci|Teichuronic acid biosynthesis: 10, 1
- Purine conversions|pyrimidine conversions: 9, 1
- Choline and Betaine Uptake and Betaine Biosynthesis: 8, 6
- Xanthosine utilization (xap region): 7, 2
- pyrimidine conversions: 7, 6
- Methylglyoxal Metabolism|Glycerolipid and Glycerophospholipid Metabolism in Bacteria|Entner-Doudoroff Pathway|Pyruvate metabolism II: acetyl-CoA, acetogenesis from pyruvate: 6, 2
- Reactions with no subsystem: 6, 14
- Purine conversions: 6, 5
- Coenzyme A Biosynthesis|Branched-Chain Amino Acid Biosynthesis: 6, 1
- Pterin metabolism|Methanopterin biosynthesis2|tRNA modification Archaea Henri|Folate Biosynthesis|Queuosine-Archaeosine Biosynthesis|Folate Biosynthesis (Phoenix Copy)|Zinc regulated enzymes|Pterin metabolism 3: 5, 1
- dTDP-rhamnose synthesis|Rhamnose containing glycans|linker unit-arabinogalactan synthesis: 4, 4
- Di-Inositol-Phosphate biosynthesis: 4, 2
- Branched-Chain Amino Acid Biosynthesis|Leucine Biosynthesis: 4, 4
- Glycerol and Glycerol-3-phosphate Uptake and Utilization: 4, 2
- Glycerol and Glycerol-3-phosphate Uptake and Utilization|Respiratory dehydrogenases 1: 4, 1
- Coenzyme A Biosynthesis: 4, 4
- Menaquinone and Phylloquinone Biosynthesis: 4, 3
- Fermentations: Lactate|Lactate utilization|Respiratory dehydrogenases 1|Fermentations: Mixed acid: 4, 1
- Experimental tye|Heme and Siroheme Biosynthesis: 4, 4
- Arginine Biosynthesis extended|Arginine Biosynthesis: 3, 3
- ABC transporter branched-chain amino acid (TC 3.A.1.4.1): 3, 1
- D-ribose utilization: 3, 1
- YgfZ|TCA Cycle|Succinate dehydrogenase|Serine-glyoxylate cycle: 3, 2
- Threonine and Homoserine Biosynthesis|Methionine Biosynthesis: 3, 4
- NAD and NADP cofactor biosynthesis global: 3, 3
- Alanine biosynthesis|Leucine Biosynthesis|Isoleucine degradation|Aminotransferases:Aromatic Pathway and More, A work in progress|Pyruvate Alanine Serine Interconversions|Dehydrogenase complexes|Branched-Chain Amino Acid Biosynthesis|Leucine Degradation and HMG-CoA Metabolism|Methionine Salvage|Branched chain amino acid degradation regulons|Valine degradation: 3, 1
- Pyruvate Alanine Serine Interconversions: 3, 2
- Hexitol degradation|Calvin-Benson cycle|Formaldehyde assimilation: Ribulose monophosphate pathway|Glycolysis and Gluconeogenesis: 3, 2
- Folate Biosynthesis|Folate Biosynthesis (Phoenix Copy): 3, 1
- Peptidoglycan Biosynthesis|Photorespiration (oxidative C2 cycle)|Glutamine synthetases|Peptidoglycan Biosynthesis 2|Glutamine, Glutamate, Aspartate and Asparagine Biosynthesis|Ammonia assimilation: 3, 1
- Aminotransferases:Aromatic Pathway and More, A work in progress|Histidine Biosynthesis|Homogentisate pathway of aromatic compound degradation: 3, 1
- NAD and NADP cofactor biosynthesis global|NAD regulation: 3, 4
- Protein Acetylation and Deacetylation in Bacteria|Methylcitrate cycle|Ketoisovalerate oxidoreductase|Pyruvate metabolism II: acetyl-CoA, acetogenesis from pyruvate: 3, 2
- Teichoic and lipoteichoic acids biosynthesis|Rhamnose containing glycans: 3, 2
- Purine Utilization|Hydantoin metabolism: 3, 3
- Sulfate assimilation|Methionine Biosynthesis: 2, 1
- polyprenyl synthesis|Nonmevalonate Branch of Isoprenoid Biosynthesis|Isoprenoid Biosynthesis: 2, 2
- De Novo Purine Biosynthesis: 2, 1
- Proline Synthesis|A Hypothetical Protein Related to Proline Metabolism|Proline, 4-hydroxyproline uptake and utilization: 2, 1
- Calvin-Benson cycle|Pentose phosphate pathway: 2, 3
- Purine conversions|Menaquinone Biosynthesis via Futalosine: 2, 1
- Glycine and Serine Utilization|Glycine cleavage system|Photorespiration (oxidative C2 cycle): 2, 2
- YgfZ|NAD and NADP cofactor biosynthesis global|NAD regulation: 2, 1
- Glycine and Serine Utilization|Auxin biosynthesis|Threonine degradation|Aromatic Amin Catabolism: 2, 2
- YgfZ|Methionine Biosynthesis|5-FCL-like protein|Acetyl-CoA pathway of CO2 fixation|One-carbon metabolism by tetrahydropterines|Serine-glyoxylate cycle: 2, 1
- Branched-Chain Amino Acid Biosynthesis: 2, 2
- Threonine and Homoserine Biosynthesis: 2, 2
- Threonine and Homoserine Biosynthesis|Phenylalanine synthesis|Proline, 4-hydroxyproline uptake and utilization|Aminotransferases:Aromatic Pathway and More, A work in progress|Glutamine, Glutamate, Aspartate and Asparagine Biosynthesis: 2, 2
- Folate Biosynthesis|Folate Biosynthesis (Phoenix Copy)|5-FCL-like protein|One-carbon metabolism by tetrahydropterines|Serine-glyoxylate cycle: 2, 2
- Lysine Biosynthesis DAP Pathway: 2, 3
- Peptidoglycan Biosynthesis|UDP-N-acetylmuramate from Fructose-6-phosphate Biosynthesis|Peptidoglycan Biosynthesis 2: 2, 4
- Succinate dehydrogenase: 2, 2
- riboflavin to FAD|Riboflavin, FMN and FAD metabolism: 2, 1
- Folate Biosynthesis|Folate Biosynthesis (Phoenix Copy)|YgfZ: 2, 1
- Polyamine Metabolism|Arginine and Ornithine Degradation: 2, 5
- Polyprenyl Diphosphate Biosynthesis|Isoprenoid Biosynthesis: 2, 1
- Terminal cytochrome C oxidases|Terminal cytochrome C oxidases copy: 2, 2
- N-linked Glycosylation in Bacteria|Lactose and Galactose Uptake and Utilization|Lacto-N-Biose I and Galacto-N-Biose Metabolic Pathway|Rhamnose containing glycans|linker unit-arabinogalactan synthesis: 2, 6
- Murein hydrolase regulation and cell death|tRNA modification Bacteria|pyrimidine conversions: 2, 1
- Deoxyribose and Deoxynucleoside Catabolism|D-ribose utilization: 2, 1
- Glycerolipid and Glycerophospholipid Metabolism in Bacteria|Glutaredoxins|Glycerol and Glycerol-3-phosphate Uptake and Utilization: 2, 1
- Fermentations: Lactate|Acetone Butanol Ethanol Synthesis|Glycerolipid and Glycerophospholipid Metabolism in Bacteria|Fermentations: Mixed acid: 2, 1
- De Novo Purine Biosynthesis|Purine conversions: 2, 1
- Pseudomonas quinolone signal PQS|Chorismate: Intermediate for synthesis of PAPA antibiotics, PABA, anthranilate, 3-hydroxyanthranilate and more.|Tryptophan synthesis: 2, 1
- Branched-Chain Amino Acid Biosynthesis|Acetoin, butanediol metabolism: 2, 2
- Deoxyribose and Deoxynucleoside Catabolism|Adenosyl nucleosidases|Purine conversions|pyrimidine conversions: 2, 2
- Methionine Biosynthesis: 2, 2
- 4-Hydroxyphenylacetic acid catabolic pathway|Aromatic amino acid degradation: 2, 1
- Lysine Biosynthesis DAP Pathway|Threonine and Homoserine Biosynthesis: 2, 2
- Dehydrogenase complexes|Protein degradation: 1, 4
- Dihydroxyacetone kinases: 1, 1
- Menaquinone and Phylloquinone Biosynthesis|Siderophore enterobactin biosynthesis and ferric enterbactin transport: 1, 1
- Colanic acid biosynthesis: 1, 2
- High affinity phosphate transporter and control of PHO regulon|P uptake (cyanobacteria)|Phosphate metabolism: 1, 4
- Peptidoglycan Biosynthesis|Type IV pilus|Peptidoglycan Biosynthesis 2: 1, 4
- Inositol catabolism|Isobutyryl-CoA to Propionyl-CoA Module|Branched chain amino acid degradation regulons|Valine degradation: 1, 1
- Respiratory Complex I: 1, 14
- Glutamine, Glutamate, Aspartate and Asparagine Biosynthesis: 1, 1
- Glycerol fermenation to 1,3-propanediol|Glycerol and Glycerol-3-phosphate Uptake and Utilization|Respiratory dehydrogenases 1: 1, 1
- Alanine biosynthesis|YgfZ|tRNA modification Bacteria|mcm5s2U biosynthesis in tRNA|Flavohaemoglobin|mnm5U34 biosynthesis bacteria|Fe-cluster assembly|tRNA modification yeast cytoplasmic|tRNA modification Archaea: 1, 2
- Arginine Biosynthesis extended: 1, 1
- Methionine Salvage|Menaquinone Biosynthesis via Futalosine: 1, 1
- Protein Acetylation and Deacetylation in Bacteria|Methylcitrate cycle|Propionate-CoA to Succinate Module: 1, 2
- Methionine Biosynthesis|Carbon monoxide induced hydrogenase: 1, 2
- Folate Biosynthesis|Folate Biosynthesis (Phoenix Copy)|Nucleoside triphosphate pyrophosphohydrolase MazG: 1, 1
- Pyruvate metabolism I: anaplerotic reactions, PEP: 1, 1
- Pyruvate metabolism I: anaplerotic reactions, PEP|Fermentations: Mixed acid|Serine-glyoxylate cycle: 1, 1
- Aminotransferases:Aromatic Pathway and More, A work in progress|Phenylalanine and Tyrosine Branches from Chorismate: 1, 1
- De Novo Pyrimidine Synthesis|pyrimidine conversions: 1, 1
- Proline Synthesis|YgfZ|Proline, 4-hydroxyproline uptake and utilization: 1, 1
- Dehydrogenase complexes|TCA Cycle|Pyruvate metabolism II: acetyl-CoA, acetogenesis from pyruvate: 1, 1
- Ribosome biogenesis bacterial|tRNA modification Bacteria|rRNA modification Bacteria: 1, 2
- Glycine reductase, sarcosine reductase and betaine reductase: 1, 1
- Experimental tye|Dissimilatory nitrite reductase|Coenzyme B12 biosynthesis|Heme and Siroheme Biosynthesis: 1, 1
- Dehydrogenase complexes|Methionine Degradation|Pyruvate metabolism II: acetyl-CoA, acetogenesis from pyruvate: 1, 3
- Ammonia assimilation: 1, 1
- Dehydrogenase complexes|Pyruvate metabolism II: acetyl-CoA, acetogenesis from pyruvate: 1, 1
- Glycolysis and Gluconeogenesis, including Archaeal enzymes|Calvin-Benson cycle: 1, 1
- Purine Utilization: 1, 2
- Calvin-Benson cycle|Pyridoxin (Vitamin B6) Biosynthesis|Glutaredoxins|Redox-dependent regulation of nucleus processes|Glycolysis and Gluconeogenesis|Entner-Doudoroff Pathway: 1, 1
- F0F1-type ATP synthase: 1, 4
- Proline Synthesis|Proline, 4-hydroxyproline uptake and utilization: 1, 1
- Deoxyribose and Deoxynucleoside Catabolism|pyrimidine conversions: 1, 1
- Inositol catabolism: 1, 1
- ECF class transporters|Biotin biosynthesis: 1, 1
- Glycine and Serine Utilization|Serine Biosynthesis|Glycine cleavage system|Serine-glyoxylate cycle|Glycine Biosynthesis|Folate Biosynthesis|Flavohaemoglobin|Photorespiration (oxidative C2 cycle)|Folate Biosynthesis (Phoenix Copy)|5-FCL-like protein: 1, 1
- One-carbon metabolism by tetrahydropterines|Serine-glyoxylate cycle: 1, 1
- Fatty Acid Biosynthesis FASII|Na+ translocating decarboxylases and related biotin-dependent enzymes: 1, 1
- Nonmevalonate Branch of Isoprenoid Biosynthesis|Isoprenoid Biosynthesis: 1, 1
- Transport of Zinc: 1, 2
- Putrescine utilization pathways: 1, 1
- Fructose utilization: 1, 1
- Lipid A-Ara4N pathway ( Polymyxin resistance )|Streptococcal Hyaluronic Acid Capsule|Sucrose Metabolism|Teichuronic acid biosynthesis: 1, 1
- Glu-tRNA(Gln) transamidation|tRNA aminoacylation|Heme and Siroheme Biosynthesis: 1, 1
- cAMP signaling in bacteria|Stringent Response, (p)ppGpp metabolism|Purine conversions: 1, 1
- Folate Biosynthesis|Folate Biosynthesis (Phoenix Copy)|Chorismate: Intermediate for synthesis of PAPA antibiotics, PABA, anthranilate, 3-hydroxyanthranilate and more.|Tryptophan synthesis: 1, 1
- Cyanophycin Metabolism|Glutamine, Glutamate, Aspartate and Asparagine Biosynthesis: 1, 1
- Histidine Biosynthesis|Purine conversions: 1, 1
- Methionine Biosynthesis|Methionine Degradation: 1, 1
- Calvin-Benson cycle|Pentose phosphate pathway|D-ribose utilization|Dihydroxyacetone kinases: 1, 2
- Deoxyribose and Deoxynucleoside Catabolism: 1, 2
- Sodium Hydrogen Antiporter: 1, 1
- Glycine and Serine Utilization|Glycine cleavage system|Photorespiration (oxidative C2 cycle)|YgfZ: 1, 2
- Thioredoxin-disulfide reductase|Glycine reductase, sarcosine reductase and betaine reductase|pyrimidine conversions|Wyeosine-MimG Biosynthesis: 1, 2
- Polyamine Metabolism|Putrescine utilization pathways: 1, 4
- Biotin biosynthesis: 1, 1
- Thiamin biosynthesis: 1, 1
- Glycerate metabolism|Glycine and Serine Utilization|D-galactarate, D-glucarate and D-glycerate catabolism|Allantoin degradation|Photorespiration (oxidative C2 cycle)|Allantoin Utilization|Glycerolipid and Glycerophospholipid Metabolism in Bacteria|Serine-glyoxylate cycle: 1, 1
- De Novo Pyrimidine Synthesis|YgfZ: 1, 1
- Histidine Biosynthesis: 1, 1
- Alginate metabolism|Mannose Metabolism|Perosamine Synthesis Vibrio: 1, 3
- Glycolysis and Gluconeogenesis, including Archaeal enzymes|Calvin-Benson cycle|YgfZ|Glycolysis and Gluconeogenesis|Entner-Doudoroff Pathway: 1, 1
- Glycolysis and Gluconeogenesis, including Archaeal enzymes|Calvin-Benson cycle|MLST|Dihydroxyacetone kinases|Glycolysis and Gluconeogenesis: 1, 2
- polyprenyl synthesis|Nonmevalonate Branch of Isoprenoid Biosynthesis|Teichoic and lipoteichoic acids biosynthesis|Isoprenoid Biosynthesis: 1, 1
- Dehydrogenase complexes|Acetoin, butanediol metabolism: 1, 2
- Peptidoglycan Biosynthesis|Peptidoglycan Biosynthesis 2: 1, 1
- Pseudomonas quinolone signal PQS|NAD and NADP cofactor biosynthesis global: 1, 1